One subsystem of filtered-Reactions.tbl (DriesClose/Validation-PaRMMoSaHN), a genome-scale metabolic model of an organism or community that the file does not name: 19 reactions and 2 genes.

- CoA + 3-Oxoadipyl-CoA => Acetyl-CoA + Succinyl-CoA in the cytosol. Succinyl-CoA:acetyl-CoA C-acyltransferase (EC 2.3.1.9, 2.3.1.16), encoded by MAHDIM_08525 or MAHDIM_10125.
- Acetyl-CoA + Propionyl-CoA <=> CoA + 2-Methylacetoacetyl-CoA in the cytosol. acetyl-CoA:propanoyl-CoA 2-C-acetyltransferase (EC 2.3.1.9, 2.3.1.16), encoded by MAHDIM_08525 or MAHDIM_10125.
- Acetyl-CoA + Butyryl-CoA <=> CoA + 3-Oxohexanoyl-CoA in the cytosol. butanoyl-CoA:acetyl-CoA C-butanoyltransferase (EC 2.3.1.9, 2.3.1.16), encoded by MAHDIM_08525 or MAHDIM_10125.
- Acetyl-CoA + Octanoyl-CoA <=> CoA + 3-Oxodecanoyl-CoA in the cytosol. Octanoyl-CoA:acetyl-CoA C-acyltransferase (EC 2.3.1.9, 2.3.1.16), encoded by MAHDIM_08525 or MAHDIM_10125.
- Acetyl-CoA + Myristoyl-CoA <=> CoA + 3-Oxopalmitoyl-CoA in the cytosol. myristoyl-CoA:acetylCoA C-myristoyltransferase (EC 2.3.1.9, 2.3.1.16), encoded by MAHDIM_08525 or MAHDIM_10125.
- Acetyl-CoA + Decanoyl-CoA <=> CoA + 3-Oxododecanoyl-CoA in the cytosol. Decanoyl-CoA:acetyl-CoA C-acyltransferase (EC 2.3.1.9, 2.3.1.16), encoded by MAHDIM_08525 or MAHDIM_10125.
- Acetyl-CoA + Hexanoyl-CoA <=> CoA + 3-Oxooctanoyl-CoA in the cytosol. Hexanoyl-CoA:acetyl-CoA C-acyltransferase (EC 2.3.1.9, 2.3.1.16), encoded by MAHDIM_08525 or MAHDIM_10125.
- CoA + Benzoyl acetyl-CoA <=> H+ + Acetyl-CoA + Benzoyl-CoA in the cytosol. rxn03796 (EC 2.3.1.9, 2.3.1.16), encoded by MAHDIM_08525 or MAHDIM_10125.
- Acetyl-CoA + Acyl-CoA <=> CoA + 3-Oxoacyl-CoA in the cytosol. Acyl-CoA:acetyl-CoA C-acyltransferase (EC 2.3.1.9, 2.3.1.16), encoded by MAHDIM_08525 or MAHDIM_10125.
- Acetyl-CoA + Lauroyl-CoA <=> CoA + 3-Oxotetradecanoyl-CoA in the cytosol. Lauroyl-CoA:acetyl-CoA C-acyltransferase (EC 2.3.1.9, 2.3.1.16), encoded by MAHDIM_08525 or MAHDIM_10125.
- Acetyl-CoA + OPC6-CoA <=> CoA + 3-Oxo-OPC8-CoA in the cytosol. rxn07681 (EC 2.3.1.9, 2.3.1.16), encoded by MAHDIM_08525 or MAHDIM_10125.
- Acetyl-CoA + OPC4-CoA <=> CoA + 3-Oxo-OPC6-CoA in the cytosol. rxn07685 (EC 2.3.1.9, 2.3.1.16), encoded by MAHDIM_08525 or MAHDIM_10125.
- Acetyl-CoA + (+)-7-Isojasmonic acid CoA <=> CoA + 3-Oxo-OPC4-CoA in the cytosol. rxn07689 (EC 2.3.1.9, 2.3.1.16), encoded by MAHDIM_08525 or MAHDIM_10125.
- Acetyl-CoA + (4Z,7Z,10Z,13Z,16Z,19Z)-Docosahexaenoyl-CoA <=> CoA + (6Z,9Z,12Z,15Z,18Z,21Z)-3-Oxotetracosahexa-6,9,12,15,18,21-enoyl-CoA in the cytosol. rxn07727 (EC 2.3.1.9, 2.3.1.16), encoded by MAHDIM_08525 or MAHDIM_10125.
- Acetyl-CoA + (4Z,7Z,10Z,13Z,16Z)-Docosapentaenoyl-CoA <=> CoA + (6Z,9Z,12Z,15Z,18Z)-3-Oxotetracosapenta-6,9,12,15,18-enoyl-CoA in the cytosol. rxn07743 (EC 2.3.1.9, 2.3.1.16), encoded by MAHDIM_08525 or MAHDIM_10125.
- CoA + 7-Methyl-3-oxo-6-octenoyl-CoA <=> Acetyl-CoA + 5-Methylhex-4-enoyl-CoA in the cytosol. 7-methyl-3-oxo-6-octenoyl-CoA:acetyl-CoA C-acyltransferase (EC 2.3.1.9, 2.3.1.16), encoded by MAHDIM_08525 or MAHDIM_10125.
- CoA + 5-Methyl-3-oxo-4-hexenoyl-CoA <=> H+ + Acetyl-CoA + Dimethylacryloyl-CoA in the cytosol. 3-methylcrotonyl-CoA:acetyl-CoA C-acyltransferase (EC 2.3.1.9, 2.3.1.16), encoded by MAHDIM_08525 or MAHDIM_10125.
- CoA + 3alpha,7alpha-Dihydroxy-5beta-24-oxocholestanoyl-CoA => Propionyl-CoA + Chenodeoxyglycocholoyl-CoA in the cytosol. acetyl-CoA C-acyltransferase, putative / 3-ketoacyl-CoA thiolase, putative (EC 2.3.1.9, 2.3.1.16), encoded by MAHDIM_08525 or MAHDIM_10125.
- CoA + 3-Oxostearoyl-CoA => H+ + Acetyl-CoA + Palmitoyl-CoA in the cytosol. 3-ketoacyl-CoA thiolase (EC 2.3.1.9, 2.3.1.16), encoded by MAHDIM_08525 or MAHDIM_10125.

Genes: MAHDIM_08525, MAHDIM_10125

Subsystem: docosahexaenoate biosynthesis III (6-desaturase, mammals)